Path2Models BMID000000141824: Amino sugar and nucleotide sugar metabolism
Organism: Campylobacter concisus (strain 13826)
28 reactions and 35 genes.
The model assigns no subsystems; reactions are grouped by the KEGG pathway of their KEGG reaction, so a group may be only a fragment of its pathway. Arrows are two-way because the pipeline did not curate directions.

reaction | equation | compartment | EC | gene rule | PMID
UTP:alpha-D-glucose-1-phosphate uridylyltransferase | H(+) + diphosphate(3-) + UDP-D-glucose(2-) ⇌ H(+) + UTP (3-) + alpha-D-glucose 1-phosphate(2-) | intracellular | 2.7.7.9 | CCC13826_0429 or MetaCyc_GHAC_1507_MONOMER | -
alpha-D-Glucose 1-phosphate 1,6-phosphomutase | alpha-D-glucose 6-phosphate(2-) ⇌ alpha-D-glucose 1-phosphate(2-) | intracellular | 5.4.2.10, 5.4.2.2, 5.4.2.5, 5.4.2.6, 5.4.2.8 | CCC13826_0666 | -
UTP:N-acetyl-alpha-D-glucosamine-1-phosphate uridylyltransferase | H(+) + diphosphate(3-) + UDP-N-acetyl-alpha-D-glucosamine(2-) ⇌ H(+) + UTP (3-) + N-acetyl-alpha-D-glucosamine 1-phosphate(2-) | intracellular | 2.7.7.23 | CCC13826_0692 or MetaCyc_GHAC_753_MONOMER | -
Acetyl-CoA:D-glucosamine-1-phosphate N-acetyltransferase | H(+) + CoA + N-acetyl-alpha-D-glucosamine 1-phosphate(2-) ⇌ acetyl-CoA(4-) + alpha-D-glucosamine 1-phosphate(1-) | intracellular | 2.3.1.157 | CCC13826_0692 or MetaCyc_GHAC_753_MONOMER | -
D-Glucosamine 1-phosphate 1,6-phosphomutase | alpha-D-glucosamine 1-phosphate(1-) ⇌ 2-ammonio-2-deoxy-D-glucopyranose 6-phosphate(1-) | intracellular | 5.4.2.10, 5.4.2.2 | CCC13826_1807 or MetaCyc_GHAC_49_MONOMER or MetaCyc_GHAC_1795_MONOMER | -
L-glutamine:D-fructose-6-phosphate isomerase (deaminating) | L-glutamine zwitterion + beta-D-fructofuranose 6-phosphate(2-) ⇌ 2-ammonio-2-deoxy-D-glucopyranose 6-phosphate(1-) + L-glutamate | intracellular | 2.6.1.16 | CCC13826_1481 or MetaCyc_GHAC_732_MONOMER or MetaCyc_GHAC_1482_MONOMER | -
D-glucosamine-6-phosphate aminohydrolase (ketol isomerizing) | H2O + 2-ammonio-2-deoxy-D-glucopyranose 6-phosphate(1-) ⇌ NH4(+) + beta-D-fructofuranose 6-phosphate(2-) | intracellular | 3.5.99.6 | CCC13826_1481 | -
alpha-D-Glucose 6-phosphate ketol-isomerase | beta-D-fructofuranose 6-phosphate(2-) ⇌ alpha-D-glucose 6-phosphate(2-) | intracellular | 5.3.1.9 | CCC13826_0430 or MetaCyc_GHAC_1508_MONOMER | -
UDP-2-acetamido-3-amino-2,3-dideoxy-alpha-D-glucuronate:2-oxoglutarate aminotransferase | 2-oxoglutarate + UDP-2-acetamido-3-amino-2,3-dideoxy-alpha-D-glucuronate ⇌ UDP-2-acetamido-2-deoxy-alpha-D-ribo-hex-3-uluronate + L-glutamate | intracellular | 2.6.1.-, 2.6.1.98 | CCC13826_0540 | -
UDP-N-acetyl-2-amino-2-deoxy-alpha-D-glucuronate:NAD+ 3-oxidoreductase | H(+) + NADH(2-) + UDP-2-acetamido-2-deoxy-alpha-D-ribo-hex-3-uluronate ⇌ UDP-N-2-acetamido-2-deoxy-alpha-D-glucuronate + NAD(+) | intracellular | 1.1.1.-, 1.1.1.335 | CCC13826_0542 | -
R06894 | H2O + 2 NAD(+) + UDP-N-acetyl-alpha-D-galactosamine ⇌ 2 H(+) + H(+) + 2 NADH(2-) + UDP-N-2-acetamido-2-deoxy-alpha-D-glucuronate | intracellular | 1.1.1.- | CCC13826_0461 | -
UDP-glucose:NAD+ 6-oxidoreductase | H2O + UDP-D-glucose(2-) + 2 NAD(+) ⇌ 3 H(+) + 2 NADH(2-) + UDP-alpha-D-glucuronate(3-) | intracellular | 1.1.1.22 | CCC13826_0463 or MetaCyc_GHAC_461_MONOMER | -
UDP-N-acetylmuramate:NADP+ oxidoreductase | H(+) + NADH(2-) + UDP-N-acetyl-3-O-(1-carboxylatovinyl)-alpha-D-glucosamine ⇌ UDP-N-acetyl-alpha-D-muramate + NAD(+) | intracellular | 1.1.1.158 | CCC13826_2096 | -
R07658 | NAD(+) + UDP-alpha-D-glucuronate(3-) ⇌ NADH(2-) + CO(2) + UDP-beta-L-threo-pentopyranos-4-ulose(2-) | intracellular | 1.1.1.305 | CCC13826_0530 | -
GDP-D-mannose:NAD+ 6-oxidoreductase | H2O + 2 NAD(+) + GDP-alpha-D-mannose ⇌ 3 H(+) + 2 NADH(2-) + GDP-D-mannuronate | intracellular | 1.1.1.132 | MetaCyc_GHAC_461_MONOMER | -
UDP-N-acetylmuramate:NADP+ oxidoreductase | H(+) + UDP-N-acetyl-3-O-(1-carboxylatovinyl)-alpha-D-glucosamine + NADPH ⇌ NADP(+) + UDP-N-acetyl-alpha-D-muramate | intracellular | 1.1.1.158 | CCC13826_2096 or MetaCyc_GHAC_1846_MONOMER | -
UDP-glucuronate 4-epimerase | UDP-alpha-D-galacturonate ⇌ UDP-alpha-D-glucuronate(3-) | intracellular | 5.1.3.6 | CCC13826_0468 | -
D-mannose 6-phosphate 1,6-phosphomutase | alpha-D-mannose 1-phosphate(2-) ⇌ D-mannopyranose 6-phosphate(2-) | intracellular | 5.4.2.8 | CCC13826_0666 or MetaCyc_GHAC_661_MONOMER | -
UDP-glucose 4-epimerase | UDP-D-glucose(2-) ⇌ UDP-alpha-D-galactose | intracellular | 5.1.3.2 | CCC13826_0464 or CCC13826_0539 or MetaCyc_GHAC_1540_MONOMER | -
CTP:N-acetylneuraminate cytidylyltransferase | H(+) + diphosphate(3-) + CMP-N-acetyl-beta-neuraminate ⇌ N-acetylneuraminate + CTP(3-) | intracellular | 2.7.7.43 | CCC13826_2299 | -
phosphoenolpyruvate:N-acetyl-D-mannosamine C-(1-carboxyvinyl)transferase (phosphate-hydrolysing, 2-carboxy-2-oxoethyl-forming) | H2O + N-acetyl-alpha-D-mannosamine + phosphoenolpyruvate ⇌ N-acetylneuraminate + phosphate | intracellular | 2.5.1.56, 4.1.3.19 | CCC13826_2303 | -
CTP:N-glycoloylneuraminate cytidylyltransferase | H(+) + diphosphate(3-) + CMP-N-glycoloyl-beta-neuraminate(2-) ⇌ N-glycoloylneuraminate + CTP(3-) | intracellular | 2.7.7.43 | CCC13826_2299 | -
R07660 | H(+) + UDP-4-deoxy-4-formamido-beta-L-arabinose + (6S)-5,6,7,8-tetrahydrofolate ⇌ UDP-4-amino-4-deoxy-beta-L-arabinose + 10-formyltetrahydrofolate(2-) | intracellular | 2.1.2.13 | CCC13826_0530 | -
Phosphoenolpyruvate:UDP-N-acetyl-D-glucosamine 1-carboxyvinyl-transferase | UDP-N-acetyl-alpha-D-glucosamine(2-) + phosphoenolpyruvate ⇌ UDP-N-acetyl-3-O-(1-carboxylatovinyl)-alpha-D-glucosamine + phosphate | intracellular | 2.5.1.7 | CCC13826_1265 or MetaCyc_GHAC_1047_MONOMER or MetaCyc_GHAC_1271_MONOMER | -
chitobiose N-acetylglucosaminohydrolase | N,N'-diacetylchitobiose + H2O ⇌ 2 N-acetyl-D-glucosamine | intracellular | 3.2.1.52 | CCC13826_0154 | -
2,3-diacetamido-2,3-dideoxy-alpha-D-glucuronate 2-epimerase | UDP-2,3-diacetamido-2,3-dideoxy-alpha-D-glucuronate ⇌ UDP-2,3-diacetamido-2,3-dideoxy-alpha-D-mannuronate | intracellular | 5.1.3.23 | CCC13826_0521 | -
phosphoenolpyruvate:N-acetyl-D-mannosamine-6-phosphate C-(1-carboxyvinyl)transferase (phosphate-hydrolysing, 2-carboxy-2-oxoethyl-forming) | N-acetyl-D-mannosamine-6-phosphate + H2O + phosphoenolpyruvate ⇌ N-acetylneuraminate-9-phosphate + phosphate | intracellular | 2.5.1.56, 2.5.1.57 | CCC13826_2303 | -
UDP-N-acetyl-D-glucosamine 2-epimerase | UDP-N-acetyl-alpha-D-glucosamine(2-) ⇌ UDP-N-acetyl-alpha-D-mannosamine | intracellular | 5.1.3.14 | MetaCyc_GHAC_1596_MONOMER or MetaCyc_GHAC_1893_MONOMER | -